Transport in Cedecea davisae DSM 4568
Subsystem of 566551.12 (emmamglass/ProbioticsAndWomensHealth), a genome-scale metabolic model of Cedecea davisae DSM 4568. It holds 37 reactions.
The model file names no subsystems; reactions are grouped by the subsystem or pathway that their identifiers have in BiGG, VMH, KEGG or MetaCyc, so a group may be only a fragment of its pathway.

reaction | equation | compartment | EC | gene rule | PMID
rxn40745_c: Cotransport of L-phenylalanine and H+ | 2 H+ [extracellular] + 2 L-Phenylalanine [extracellular] <-> 2 L-Phenylalanine [cytosol] + 2 H+ [cytosol] | several | - | - | -
rxn31584_c: Light_rxn_1 | 2 NADPH [cytosol] + O2 [cytosol] + 14 H+ [cytosol] -> 2 H2O [extracellular] + 2 NADP [cytosol] + 12 H+ [extracellular] | several | - | - | -
rxn05177_c: Thiamine Transport Via Abc System | Thiamin [extracellular] + H2O [extracellular] + ATP [cytosol] -> ADP [cytosol] + Phosphate [cytosol] + H+ [cytosol] + Thiamin [cytosol] | several | 7.6.2.p | - | -
rxn30531_c: Trithionate Reductase | Menaquinol 8 [extracellular] + Trithionate [extracellular] <-> Menaquinone 8 [cytosol] + Sulfite [cytosol] + H2S2O3 [cytosol] | several | - | - | -
rxn30503_c: Nitrite reductase (Menaquinol-8) | H+ [extracellular] + Nitrite [extracellular] + 3 Menaquinol 8 [extracellular] -> 2 H2O [cytosol] + NH3 [cytosol] + 3 Menaquinone 8 [cytosol] | several | - | - | -
COG3601_c: Pyridoxine active transporter | H2O [cytosol] + ATP [cytosol] + Pyridoxol [extracellular] -> ADP [cytosol] + Phosphate [cytosol] + H+ [cytosol] + Pyridoxol [cytosol] | several | - | - | -
rxn08240_c: cobalt (Co+2) transport out via proton antiport (periplasm) | H+ [extracellular] + Co2+ [extracellular] <-> H+ [cytosol] + Co2+ [cytosol] | several | - | - | -
rxn05224_c: Riboflavin permease | Riboflavin [extracellular] <-> Riboflavin [cytosol] | several | - | - | -
rxn11000_c: Trans-Rxnavi-26458.Ce.Brachyexp.Adenosine_Adenosine | Adenosine [extracellular] <-> Adenosine [cytosol] | several | - | - | -
rxn05616_c: magnesium transport in/out via permease (no H+) | Mg [extracellular] <-> Mg [cytosol] | several | 1.A.35.-.- | - | -
rxn08947_c: manganese transport in via permease (no H+) | Mn2+ [extracellular] <-> Mn2+ [cytosol] | several | - | - | -
rxn29888_c: Folate Transport (Plasma Membrane) | Folate [extracellular] <-> Folate [cytosol] | several | - | - | -
rxn09166_c: Pantothenate transport via diffusion (extracellular to periplasm) | PAN [extracellular] <-> PAN [cytosol] | several | - | - | -
rxn47471_c: Cotransport of L-methionine and H+ | 2 L-Methionine [extracellular] + 2 H+ [extracellular] <-> 2 L-Methionine [cytosol] + 2 H+ [cytosol] | several | - | - | -
rxn09339_c: L-tyrosine transport via diffusion (extracellular to periplasm) | L-Tyrosine [extracellular] <-> L-Tyrosine [cytosol] | several | - | - | -
rxn05223_c: Biotin ABC transporter | BIOT [extracellular] + H2O [extracellular] + ATP [cytosol] -> ADP [cytosol] + Phosphate [cytosol] + H+ [cytosol] + BIOT [cytosol] | several | - | - | -
rxn31585_c: Light_rxn_2 | 3 ADP [cytosol] + 3 Phosphate [extracellular] + 14 H+ [extracellular] <-> 3 H2O [cytosol] + 3 ATP [cytosol] + 11 H+ [cytosol] | several | - | - | -
rxn05165_c: Nonpolar-Amino-Acid-Transporting Atpase | L-Proline [extracellular] + H2O [extracellular] + ATP [cytosol] -> ADP [cytosol] + Phosphate [cytosol] + H+ [cytosol] + L-Proline [cytosol] | several | 3.6.3.22 | - | -
rxn09193_c: L-proline transport via diffusion (extracellular to periplasm) | L-Proline [extracellular] <-> L-Proline [cytosol] | several | - | - | -
rxn08233_c: Chloride/Proton Antiport | 2 Cl- [extracellular] + H+ [extracellular] <-> H+ [cytosol] + 2 Cl- [cytosol] | several | - | - | -
rxn05663_c: Trans-Rxnbwi-115637.Ce.Maizeexp.Trp_Trp | L-Tryptophan [extracellular] + H+ [extracellular] <-> L-Tryptophan [cytosol] + H+ [cytosol] | several | 2.A.3.1.- | - | -
rxn05245_c: Trans-Rxnbwi-115362.Ce.Maizeexp.Val_Val | L-Valine [extracellular] <-> L-Valine [cytosol] | several | - | - | -
rxn46214_c: Cotransport of L-leucine and H+ | 2 L-Leucine [extracellular] + 2 H+ [extracellular] <-> 2 H+ [cytosol] + 2 L-Leucine [cytosol] | several | - | - | -
rxn12811_c: sulfate transport via sodium symport | Sulfate [extracellular] + 2 Na+ [extracellular] <-> Sulfate [cytosol] + 2 Na+ [cytosol] | several | - | - | -
rxn08186_c: calcium (Ca+2) transport via diffusion (extracellular to periplasm) | Ca2+ [extracellular] <-> Ca2+ [cytosol] | several | - | - | -
rxn09865_c: aspartate-glutamate peroxisomal shuttle | L-Glutamate [extracellular] + L-Aspartate [extracellular] <-> L-Glutamate [cytosol] + L-Aspartate [cytosol] | several | - | - | -
rxn44825_c: Cotransport of L-histidine and H+ | 2 H+ [extracellular] + 2 L-Histidine [extracellular] <-> 2 H+ [cytosol] + 2 L-Histidine [cytosol] | several | - | - | -
rxn05220_c: Trans-Rxnbwi-115362.Ce.Maizeexp.Asn_Asn | L-Asparagine [extracellular] <-> L-Asparagine [cytosol] | several | - | - | -
rxn42058_c: Cotransport of L-glycine and H+ | 2 Glycine [extracellular] + 2 H+ [extracellular] <-> 2 Glycine [cytosol] + 2 H+ [cytosol] | several | - | - | -
rxn09307_c: L-threonine transport via diffusion (extracellular to periplasm) | L-Threonine [extracellular] <-> L-Threonine [cytosol] | several | - | - | -
rxn47859_c: Cotransport of L-alanine and H+ | 2 L-Alanine [extracellular] + 2 H+ [extracellular] <-> 2 L-Alanine [cytosol] + 2 H+ [cytosol] | several | - | - | -
rxn13834_c: glucose 1-dehydrogenase (NADP) extracellular | NADP [cytosol] + D-Glucose [extracellular] <-> NADPH [cytosol] + H+ [cytosol] + Gluconolactone [cytosol] | several | - | - | -
rxn42988_c: Cotransport of L-serine and H+ | 2 L-Serine [extracellular] + 2 H+ [extracellular] <-> 2 L-Serine [cytosol] + 2 H+ [cytosol] | several | - | - | -
rxn47074_c: Cotransport of L-cysteine and H+ | 2 H+ [extracellular] + 2 L-Cysteine [extracellular] <-> 2 H+ [cytosol] + 2 L-Cysteine [cytosol] | several | - | - | -
rxn05305_c: L-Lysine Transport Out Via Proton Antiport Reversible | L-Lysine [extracellular] + H+ [extracellular] <-> L-Lysine [cytosol] + H+ [cytosol] | several | - | - | -
rxn27379_c: sodium independent glutamine/arginine exchange | L-Arginine [extracellular] + L-Glutamine [extracellular] <-> L-Arginine [cytosol] + L-Glutamine [cytosol] | several | - | - | -
rxn05179_c: Nonpolar-Amino-Acid-Transporting Atpase | L-Isoleucine [extracellular] + H2O [extracellular] + ATP [cytosol] -> ADP [cytosol] + Phosphate [cytosol] + H+ [cytosol] + L-Isoleucine [cytosol] | several | 3.6.3.22 | - | -